Biosynthesis of secondary metabolites - Methylacidiphilum infernorum (part 1 of 2)
KEGG pathway min01110
Organism: Methylacidiphilum infernorum (Prokaryotes > Bacteria > Verrucomicrobiota > Methylacidiphilum)
Genes are placed on KEGG's reference pathway by orthology. The organism may not use every step.
Class: Pathway map

## Valine/isoleucine biosynthesis, pyruvate => valine / 2-oxobutanoate => isoleucine (module M00019, complete in this genome)
1) Pyruvate <=> (S)-2-Acetolactate. (S)-2-Acetolactate + CO2 <=> 2 Pyruvate (R00226, EC 2.2.1.6). Catalysed by acetolactate synthase I/II/III large subunit: ilvB (Minf_2367); acetolactate synthase I/III small subunit: ilvH (Minf_1745).
2) (S)-2-Acetolactate <=> 3-Hydroxy-3-methyl-2-oxobutanoic acid (R05071, EC 1.1.1.86). Catalysed by ketol-acid reductoisomerase: ilvC (Minf_1744).
3) 3-Hydroxy-3-methyl-2-oxobutanoic acid <=> (R)-2,3-Dihydroxy-3-methylbutanoate. (R)-2,3-Dihydroxy-3-methylbutanoate + NADP+ <=> 3-Hydroxy-3-methyl-2-oxobutanoic acid + NADPH + H+ (R04440, EC 1.1.1.86). Catalysed by ketol-acid reductoisomerase: ilvC.
Alternative to steps 2-3: (S)-2-Acetolactate => (R)-2,3-Dihydroxy-3-methylbutanoate. (R)-2,3-Dihydroxy-3-methylbutanoate + NADP+ <=> (S)-2-Acetolactate + NADPH + H+ (R04439, EC 1.1.1.86). Catalysed by ketol-acid reductoisomerase: ilvC.
4) (R)-2,3-Dihydroxy-3-methylbutanoate <=> 3-Methyl-2-oxobutanoic acid. (R)-2,3-Dihydroxy-3-methylbutanoate <=> 3-Methyl-2-oxobutanoic acid + H2O (R04441, EC 4.2.1.9). Catalysed by dihydroxy-acid dehydratase: ilvD (Minf_2260).
5) 3-Methyl-2-oxobutanoic acid <=> L-Valine. L-Valine + 2-Oxoglutarate <=> 3-Methyl-2-oxobutanoic acid + L-Glutamate (R01214, EC 2.6.1.42). Catalysed by branched-chain amino acid aminotransferase: ilvE (Minf_0202).
6) New starting compound: 2-Oxobutanoate <=> (S)-2-Aceto-2-hydroxybutanoate. Pyruvate + 2-Oxobutanoate <=> (S)-2-Aceto-2-hydroxybutanoate + CO2 (R08648, EC 2.2.1.6). Catalysed by acetolactate synthase I/II/III large subunit: ilvB; acetolactate synthase I/III small subunit: ilvH.
7) (S)-2-Aceto-2-hydroxybutanoate <=> (R)-3-Hydroxy-3-methyl-2-oxopentanoate (R05069, EC 1.1.1.86). Catalysed by ketol-acid reductoisomerase: ilvC.
8) (R)-3-Hydroxy-3-methyl-2-oxopentanoate <=> (R)-2,3-Dihydroxy-3-methylpentanoate. (R)-2,3-Dihydroxy-3-methylpentanoate + NADP+ <=> (R)-3-Hydroxy-3-methyl-2-oxopentanoate + NADPH + H+ (R05068, EC 1.1.1.86). Catalysed by ketol-acid reductoisomerase: ilvC.
9) (R)-2,3-Dihydroxy-3-methylpentanoate <=> (S)-3-Methyl-2-oxopentanoic acid. (R)-2,3-Dihydroxy-3-methylpentanoate <=> (S)-3-Methyl-2-oxopentanoic acid + H2O (R05070, EC 4.2.1.9). Catalysed by dihydroxy-acid dehydratase: ilvD.
10) (S)-3-Methyl-2-oxopentanoic acid <=> L-Isoleucine. L-Isoleucine + 2-Oxoglutarate <=> (S)-3-Methyl-2-oxopentanoic acid + L-Glutamate (R02199, EC 2.6.1.42). Catalysed by branched-chain amino acid aminotransferase: ilvE.

## Lysine biosynthesis, DAP aminotransferase pathway, aspartate => lysine (module M00527, complete in this genome)
1) L-Aspartate <=> 4-Phospho-L-aspartate. ATP + L-Aspartate <=> ADP + 4-Phospho-L-aspartate (R00480, EC 2.7.2.4). Catalysed by aspartate kinase: lysC (Minf_2090).
2) 4-Phospho-L-aspartate <=> L-Aspartate 4-semialdehyde. L-Aspartate 4-semialdehyde + Orthophosphate + NADP+ <=> 4-Phospho-L-aspartate + NADPH + H+ (R02291, EC 1.2.1.11). Catalysed by aspartate-semialdehyde dehydrogenase: asd (Minf_1460).
3) L-Aspartate 4-semialdehyde <=> (2S,4S)-4-Hydroxy-2,3,4,5-tetrahydrodipicolinate. L-Aspartate 4-semialdehyde + Pyruvate <=> (2S,4S)-4-Hydroxy-2,3,4,5-tetrahydrodipicolinate + H2O (R10147, EC 4.3.3.7). Catalysed by 4-hydroxy-tetrahydrodipicolinate synthase: dapA (Minf_1924).
4) (2S,4S)-4-Hydroxy-2,3,4,5-tetrahydrodipicolinate <=> 2,3,4,5-Tetrahydrodipicolinate. 2,3,4,5-Tetrahydrodipicolinate + NAD+ + H2O <=> (2S,4S)-4-Hydroxy-2,3,4,5-tetrahydrodipicolinate + NADH + H+ (R04198, EC 1.17.1.8). Catalysed by 4-hydroxy-tetrahydrodipicolinate reductase: dapB (Minf_1923). Alternatively: 2,3,4,5-Tetrahydrodipicolinate + NADP+ + H2O <=> (2S,4S)-4-Hydroxy-2,3,4,5-tetrahydrodipicolinate + NADPH + H+ (R04199, EC 1.17.1.8). Catalysed by 4-hydroxy-tetrahydrodipicolinate reductase: dapB.
5) 2,3,4,5-Tetrahydrodipicolinate <=> LL-2,6-Diaminoheptanedioate. LL-2,6-Diaminoheptanedioate + 2-Oxoglutarate <=> 2,3,4,5-Tetrahydrodipicolinate + L-Glutamate + H2O (R07613, EC 2.6.1.83). Catalysed by LL-diaminopimelate aminotransferase: Minf_0281.
6) LL-2,6-Diaminoheptanedioate <=> meso-2,6-Diaminoheptanedioate (R02735, EC 5.1.1.7). Catalysed by diaminopimelate epimerase: dapF (Minf_1925).
7) meso-2,6-Diaminoheptanedioate <=> L-Lysine. meso-2,6-Diaminoheptanedioate <=> L-Lysine + CO2 (R00451, EC 4.1.1.20). Catalysed by diaminopimelate decarboxylase: lysA (Minf_1078).

## Tryptophan biosynthesis, chorismate => tryptophan (module M00023, complete in this genome)
1) Chorismate <=> Anthranilate. Chorismate + Ammonia <=> Anthranilate + Pyruvate + H2O (R00985, EC 4.1.3.27). Catalysed by anthranilate synthase component I: trpE (Minf_1764); anthranilate synthase component II: pabA (Minf_1763). Alternatively: Chorismate + L-Glutamine <=> Anthranilate + Pyruvate + L-Glutamate (R00986, EC 4.1.3.27). Catalysed by anthranilate synthase component I: trpE; anthranilate synthase component II: pabA.
2) Anthranilate <=> N-(5-Phospho-D-ribosyl)anthranilate. N-(5-Phospho-D-ribosyl)anthranilate + Diphosphate <=> Anthranilate + 5-Phospho-alpha-D-ribose 1-diphosphate (R01073, EC 2.4.2.18). Catalysed by anthranilate phosphoribosyltransferase: trpD (Minf_1561).
3) N-(5-Phospho-D-ribosyl)anthranilate <=> 1-(2-Carboxyphenylamino)-1-deoxy-D-ribulose 5-phosphate (R03509, EC 5.3.1.24). Catalysed by phosphoribosylanthranilate isomerase: trpF (Minf_2031).
4) 1-(2-Carboxyphenylamino)-1-deoxy-D-ribulose 5-phosphate <=> Indoleglycerol phosphate. 1-(2-Carboxyphenylamino)-1-deoxy-D-ribulose 5-phosphate <=> Indoleglycerol phosphate + CO2 + H2O (R03508, EC 4.1.1.48). Catalysed by indole-3-glycerol phosphate synthase: trpC (Minf_2032).
5) Indoleglycerol phosphate <=> L-Tryptophan. L-Serine + Indoleglycerol phosphate <=> L-Tryptophan + D-Glyceraldehyde 3-phosphate + H2O (R02722, EC 4.2.1.20). Catalysed by tryptophan synthase alpha chain: trpA (Minf_2278); tryptophan synthase beta chain: trpB (Minf_2030).

## Glyoxylate cycle (module M00012, complete in this genome)
1) Acetyl-CoA + Oxaloacetate <=> Citrate. Citrate + CoA <=> Acetyl-CoA + H2O + Oxaloacetate (R00351, EC 2.3.3.5). Catalysed by 2-methylcitrate synthase: gltA (Minf_0334).
2) Citrate <=> cis-Aconitate. Citrate <=> cis-Aconitate + H2O (R01325, EC 4.2.1.3). Catalysed by aconitate hydratase A / 2-methylisocitrate dehydratase: acnA (Minf_1027).
3) cis-Aconitate <=> Isocitrate. Isocitrate <=> cis-Aconitate + H2O (R01900, EC 4.2.1.3). Catalysed by aconitate hydratase A / 2-methylisocitrate dehydratase: acnA.
4) Isocitrate <=> Glyoxylate. Isocitrate <=> Succinate + Glyoxylate (R00479, EC 4.1.3.1). Catalysed by isocitrate/methylisocitrate lyase: aceA (Minf_0891).
5) Acetyl-CoA + Glyoxylate <=> (S)-Malate. (S)-Malate + CoA <=> Acetyl-CoA + H2O + Glyoxylate (R00472, EC 2.3.3.9). Catalysed by malate synthase: aceB (Minf_0892).
6) (S)-Malate <=> Oxaloacetate. (S)-Malate + NAD+ <=> Oxaloacetate + NADH + H+ (R00342, EC 1.1.1.37). Catalysed by malate dehydrogenase: mdh (Minf_1373).

## Threonine biosynthesis, aspartate => homoserine => threonine (module M00018, complete in this genome)
1) L-Aspartate <=> 4-Phospho-L-aspartate. Reaction R00480 (lysC), as in step 1 of module M00527.
2) 4-Phospho-L-aspartate <=> L-Aspartate 4-semialdehyde. Reaction R02291 (asd), as in step 2 of module M00527.
3) L-Aspartate 4-semialdehyde <=> L-Homoserine. L-Homoserine + NAD+ <=> L-Aspartate 4-semialdehyde + NADH + H+ (R01773, EC 1.1.1.3). Catalysed by homoserine dehydrogenase: thrA (Minf_0747). Alternatively: L-Homoserine + NADP+ <=> L-Aspartate 4-semialdehyde + NADPH + H+ (R01775, EC 1.1.1.3). Catalysed by homoserine dehydrogenase: thrA.
4) L-Homoserine <=> O-Phospho-L-homoserine. ATP + L-Homoserine <=> ADP + O-Phospho-L-homoserine (R01771, EC 2.7.1.39). Catalysed by homoserine kinase: thrB (Minf_2410).
5) O-Phospho-L-homoserine <=> L-Threonine. O-Phospho-L-homoserine + H2O <=> L-Threonine + Orthophosphate (R01466, EC 4.2.3.1). Catalysed by threonine synthase: thrC (Minf_0746), thrC (Minf_1248).

## Trehalose biosynthesis, D-glucose-1P => trehalose (module M00565, complete in this genome)
1) D-Glucose 1-phosphate <=> ADP-glucose. ATP + D-Glucose 1-phosphate <=> Diphosphate + ADP-glucose (R00948, EC 2.7.7.27). Catalysed by glucose-1-phosphate adenylyltransferase: glgC (Minf_0180).
2) ADP-glucose <=> Amylose. ADP-glucose + Amylose <=> ADP + Amylose (R02421, EC 2.4.1.21). Catalysed by starch synthase: glgA (Minf_1756), glgA (Minf_2355).
3) Amylose <=> Starch (R02110, EC 2.4.1.18). Catalysed by 1,4-alpha-glucan branching enzyme: glgB (Minf_1024); 1,4-alpha-glucan branching enzyme: Minf_1579.
4) Starch <=> Maltodextrin. Starch + n H2O <=> (n+1) Maltodextrin (R11261, EC 3.2.1.68). Catalysed by isoamylase: pulA (Minf_0536).
5) Maltodextrin <=> 1-alpha-D-[(1->4)-alpha-D-Glucosyl](n-1)-alpha-D-glucopyranoside (R01824, EC 5.4.99.15). Catalysed by (1->4)-alpha-D-glucan 1-alpha-D-glucosylmutase: treY (Minf_1019).
6) 1-alpha-D-[(1->4)-alpha-D-Glucosyl](n-1)-alpha-D-glucopyranoside <=> alpha,alpha-Trehalose. 1-alpha-D-[(1->4)-alpha-D-Glucosyl](n-1)-alpha-D-glucopyranoside + H2O <=> alpha,alpha-Trehalose + Maltodextrin (R11256, EC 3.2.1.141). Catalysed by maltooligosyltrehalose trehalohydrolase: glgB (Minf_1020).

## Leucine biosynthesis, 2-oxoisovalerate => 2-oxoisocaproate (module M00432, complete in this genome)
1) 3-Methyl-2-oxobutanoic acid + Acetyl-CoA <=> alpha-Isopropylmalate. alpha-Isopropylmalate + CoA <=> Acetyl-CoA + 3-Methyl-2-oxobutanoic acid + H2O (R01213, EC 2.3.3.13). Catalysed by 2-isopropylmalate synthase: leuA (Minf_1743), leuA (Minf_1980).
2) alpha-Isopropylmalate <=> (2R,3S)-3-Isopropylmalate. alpha-Isopropylmalate <=> 2-Isopropylmaleate + H2O (R03968, EC 4.2.1.33). Catalysed by 3-isopropylmalate/(R)-2-methylmalate dehydratase large subunit: leuC (Minf_0745); 3-isopropylmalate/(R)-2-methylmalate dehydratase small subunit: leuD (Minf_1565). Then: (2R,3S)-3-Isopropylmalate <=> 2-Isopropylmaleate + H2O (R04001, EC 4.2.1.33). Catalysed by 3-isopropylmalate/(R)-2-methylmalate dehydratase large subunit: leuC; 3-isopropylmalate/(R)-2-methylmalate dehydratase small subunit: leuD.
3) (2R,3S)-3-Isopropylmalate => 4-Methyl-2-oxopentanoate. (2R,3S)-3-Isopropylmalate + NAD+ <=> (2S)-2-Isopropyl-3-oxosuccinate + NADH + H+ (R04426, EC 1.1.1.85). Catalysed by 3-isopropylmalate dehydrogenase: leuB (Minf_1566). Then: 4-Methyl-2-oxopentanoate + CO2 <=> (2S)-2-Isopropyl-3-oxosuccinate (R01652). Non-enzymatic.

## Cysteine biosynthesis, serine => cysteine (module M00021, complete in this genome)
1) L-Serine <=> O-Acetyl-L-serine. L-Serine + Acetyl-CoA <=> O-Acetyl-L-serine + CoA (R00586, EC 2.3.1.30). Catalysed by serine O-acetyltransferase: cysE (Minf_2477).
2) O-Acetyl-L-serine + Hydrogen sulfide <=> L-Cysteine. O-Acetyl-L-serine + Hydrogen sulfide <=> L-Cysteine + Acetate (R00897, EC 2.5.1.47). Catalysed by cysteine synthase: cysK (Minf_0228).

## Histidine biosynthesis, PRPP => histidine (module M00026, partly present)
1) 5-Phospho-alpha-D-ribose 1-diphosphate <=> 1-(5-Phospho-D-ribosyl)-ATP. 1-(5-Phospho-D-ribosyl)-ATP + Diphosphate <=> ATP + 5-Phospho-alpha-D-ribose 1-diphosphate (R01071, EC 2.4.2.17). Catalysed by ATP phosphoribosyltransferase: hisG (Minf_0818).
2) 1-(5-Phospho-D-ribosyl)-ATP <=> Phosphoribosyl-AMP. Reaction R04035. No gene is listed for this step.
3) Phosphoribosyl-AMP <=> 5-(5-Phospho-D-ribosylaminoformimino)-1-(5-phosphoribosyl)-imidazole-4-carboxamide. Phosphoribosyl-AMP + H2O <=> 5-(5-Phospho-D-ribosylaminoformimino)-1-(5-phosphoribosyl)-imidazole-4-carboxamide (R04037, EC 3.5.4.19). Catalysed by phosphoribosyl-AMP cyclohydrolase: hisI (Minf_0056).
4) 5-(5-Phospho-D-ribosylaminoformimino)-1-(5-phosphoribosyl)-imidazole-4-carboxamide <=> N-(5'-Phospho-D-1'-ribulosylformimino)-5-amino-1-(5''-phospho-D-ribosyl)-4-imidazolecarboxamide (R04640, EC 5.3.1.16). Catalysed by phosphoribosylformimino-5-aminoimidazole carboxamide ribotide isomerase: hisA (Minf_1927).
5) N-(5'-Phospho-D-1'-ribulosylformimino)-5-amino-1-(5''-phospho-D-ribosyl)-4-imidazolecarboxamide <=> D-erythro-1-(Imidazol-4-yl)glycerol 3-phosphate. N-(5'-Phospho-D-1'-ribulosylformimino)-5-amino-1-(5''-phospho-D-ribosyl)-4-imidazolecarboxamide + L-Glutamine <=> D-erythro-1-(Imidazol-4-yl)glycerol 3-phosphate + 1-(5'-Phosphoribosyl)-5-amino-4-imidazolecarboxamide + L-Glutamate (R04558, EC 4.3.2.10). Catalysed by imidazole glycerol-phosphate synthase subunit HisF: hisF (Minf_2270); imidazole glycerol-phosphate synthase subunit HisH: hisH (Minf_1926).
6) D-erythro-1-(Imidazol-4-yl)glycerol 3-phosphate <=> 3-(Imidazol-4-yl)-2-oxopropyl phosphate. D-erythro-1-(Imidazol-4-yl)glycerol 3-phosphate <=> 3-(Imidazol-4-yl)-2-oxopropyl phosphate + H2O (R03457, EC 4.2.1.19). Catalysed by imidazoleglycerol-phosphate dehydratase: hisB (Minf_2371).
7) 3-(Imidazol-4-yl)-2-oxopropyl phosphate <=> L-Histidinol phosphate. L-Histidinol phosphate + 2-Oxoglutarate <=> 3-(Imidazol-4-yl)-2-oxopropyl phosphate + L-Glutamate (R03243, EC 2.6.1.9). Catalysed by histidinol-phosphate aminotransferase: hisC (Minf_0206).
8) L-Histidinol phosphate <=> L-Histidinol. L-Histidinol phosphate + H2O <=> L-Histidinol + Orthophosphate (R03013, EC 3.1.3.15). Catalysed by histidinol-phosphatase (PHP family): his2 (Minf_0443), his2 (Minf_0970).
9) L-Histidinol <=> L-Histidinal. L-Histidinol + NAD+ <=> L-Histidinal + NADH + H+ (R03012, EC 1.1.1.23). Catalysed by histidinol dehydrogenase: hisD (Minf_0243).
10) L-Histidinal <=> L-Histidine. L-Histidinal + H2O + NAD+ <=> L-Histidine + NADH + H+ (R01163, EC 1.1.1.23). Catalysed by histidinol dehydrogenase: hisD.

## Riboflavin biosynthesis, plants and bacteria, GTP => riboflavin/FMN/FAD (module M00125, partly present)
1) GTP <=> 2,5-Diamino-6-(5-phospho-D-ribosylamino)pyrimidin-4(3H)-one. GTP + 4 H2O <=> Formate + 2,5-Diamino-6-(5-phospho-D-ribosylamino)pyrimidin-4(3H)-one + 2 Orthophosphate (R00425, EC 3.5.4.25). Catalysed by 3,4-dihydroxy 2-butanone 4-phosphate synthase / GTP cyclohydrolase II: ribA (Minf_2430).
2) 2,5-Diamino-6-(5-phospho-D-ribosylamino)pyrimidin-4(3H)-one <=> 5-Amino-6-(5'-phosphoribosylamino)uracil. 2,5-Diamino-6-(5-phospho-D-ribosylamino)pyrimidin-4(3H)-one + H2O <=> 5-Amino-6-(5'-phosphoribosylamino)uracil + Ammonia (R03459, EC 3.5.4.26). Catalysed by diaminohydroxyphosphoribosylaminopyrimidine deaminase / 5-amino-6-(5-phosphoribosylamino)uracil reductase: ribD (Minf_1660).
3) 5-Amino-6-(5'-phosphoribosylamino)uracil <=> 5-Amino-6-(5'-phospho-D-ribitylamino)uracil. 5-Amino-6-(5'-phospho-D-ribitylamino)uracil + NADP+ <=> 5-Amino-6-(5'-phosphoribosylamino)uracil + NADPH + H+ (R03458, EC 1.1.1.193). Catalysed by diaminohydroxyphosphoribosylaminopyrimidine deaminase / 5-amino-6-(5-phosphoribosylamino)uracil reductase: ribD.
4) 5-Amino-6-(5'-phospho-D-ribitylamino)uracil <=> 5-Amino-6-(1-D-ribitylamino)uracil. Reaction R07280. No gene is listed for this step.
5) New starting compound: D-Ribulose 5-phosphate <=> L-3,4-Dihydroxybutan-2-one 4-phosphate. D-Ribulose 5-phosphate <=> L-3,4-Dihydroxybutan-2-one 4-phosphate + Formate (R07281, EC 4.1.99.12). Catalysed by 3,4-dihydroxy 2-butanone 4-phosphate synthase / GTP cyclohydrolase II: ribA.
6) 5-Amino-6-(1-D-ribitylamino)uracil + L-3,4-Dihydroxybutan-2-one 4-phosphate <=> 6,7-Dimethyl-8-(D-ribityl)lumazine. 5-Amino-6-(1-D-ribitylamino)uracil + L-3,4-Dihydroxybutan-2-one 4-phosphate <=> 6,7-Dimethyl-8-(D-ribityl)lumazine + 2 H2O + Orthophosphate (R04457, EC 2.5.1.78). Catalysed by 6,7-dimethyl-8-ribityllumazine synthase: ribH (Minf_1664).
7) 6,7-Dimethyl-8-(D-ribityl)lumazine <=> Riboflavin. 2 6,7-Dimethyl-8-(D-ribityl)lumazine <=> Riboflavin + 5-Amino-6-(1-D-ribitylamino)uracil (R00066, EC 2.5.1.9). Catalysed by riboflavin synthase: ribC (Minf_2397).
8) Riboflavin <=> FMN. ATP + Riboflavin <=> ADP + FMN (R00549, EC 2.7.1.26). Catalysed by riboflavin kinase / FMN adenylyltransferase: ribF (Minf_2147).
9) FMN <=> FAD. ATP + FMN <=> Diphosphate + FAD (R00161, EC 2.7.7.2). Catalysed by riboflavin kinase / FMN adenylyltransferase: ribF.

## C5 isoprenoid biosynthesis, non-mevalonate pathway (module M00096, partly present)
1) D-Glyceraldehyde 3-phosphate + Pyruvate <=> 1-Deoxy-D-xylulose 5-phosphate. Pyruvate + D-Glyceraldehyde 3-phosphate <=> 1-Deoxy-D-xylulose 5-phosphate + CO2 (R05636, EC 2.2.1.7). Catalysed by 1-deoxy-D-xylulose-5-phosphate synthase: dxs (Minf_1537).
2) 1-Deoxy-D-xylulose 5-phosphate <=> 2-C-Methyl-D-erythritol 4-phosphate. 2-C-Methyl-D-erythritol 4-phosphate + NADP+ <=> 1-Deoxy-D-xylulose 5-phosphate + NADPH + H+ (R05688, EC 1.1.1.267). Catalysed by 1-deoxy-D-xylulose-5-phosphate reductoisomerase: dxr (Minf_1972).
3) 2-C-Methyl-D-erythritol 4-phosphate <=> 4-(Cytidine 5'-diphospho)-2-C-methyl-D-erythritol. 2-C-Methyl-D-erythritol 4-phosphate + CTP <=> 4-(Cytidine 5'-diphospho)-2-C-methyl-D-erythritol + Diphosphate (R05633, EC 2.7.7.60). Catalysed by 2-C-methyl-D-erythritol 4-phosphate cytidylyltransferase: ispD (Minf_0787).
4) 4-(Cytidine 5'-diphospho)-2-C-methyl-D-erythritol <=> 2-Phospho-4-(cytidine 5'-diphospho)-2-C-methyl-D-erythritol. 4-(Cytidine 5'-diphospho)-2-C-methyl-D-erythritol + ATP <=> 2-Phospho-4-(cytidine 5'-diphospho)-2-C-methyl-D-erythritol + ADP (R05634, EC 2.7.1.148). Catalysed by 4-diphosphocytidyl-2-C-methyl-D-erythritol kinase: ispE (Minf_1286).
5) 2-Phospho-4-(cytidine 5'-diphospho)-2-C-methyl-D-erythritol <=> 2-C-Methyl-D-erythritol 2,4-cyclodiphosphate. 2-Phospho-4-(cytidine 5'-diphospho)-2-C-methyl-D-erythritol <=> 2-C-Methyl-D-erythritol 2,4-cyclodiphosphate + CMP (R05637, EC 4.6.1.12). Catalysed by 2-C-methyl-D-erythritol 2,4-cyclodiphosphate synthase: ispF (Minf_0771).
6) 2-C-Methyl-D-erythritol 2,4-cyclodiphosphate <=> 1-Hydroxy-2-methyl-2-butenyl 4-diphosphate. 2-C-Methyl-D-erythritol 2,4-cyclodiphosphate + 2 Reduced ferredoxin <=> 1-Hydroxy-2-methyl-2-butenyl 4-diphosphate + H2O + 2 Oxidized ferredoxin (R08689, EC 1.17.7.1). Catalysed by (E)-4-hydroxy-3-methylbut-2-enyl-diphosphate synthase: gcpE (Minf_1968). Alternatively: 1-Hydroxy-2-methyl-2-butenyl 4-diphosphate + H2O + Oxidized flavodoxin <=> 2-C-Methyl-D-erythritol 2,4-cyclodiphosphate + Reduced flavodoxin (R10859, EC 1.17.7.3). Catalysed by (E)-4-hydroxy-3-methylbut-2-enyl-diphosphate synthase: gcpE.
7) 1-Hydroxy-2-methyl-2-butenyl 4-diphosphate <=> Isopentenyl diphosphate. 1-Hydroxy-2-methyl-2-butenyl 4-diphosphate + 2 Reduced ferredoxin + 2 H+ <=> Isopentenyl diphosphate + 2 Oxidized ferredoxin + H2O (R05884, EC 1.17.7.4). Catalysed by 4-hydroxy-3-methylbut-2-en-1-yl diphosphate reductase: lytB (Minf_2119).
8) Isopentenyl diphosphate <=> Dimethylallyl diphosphate. Reaction R01123. No gene is listed for this step.

## Photorespiration (module M00532, partly present)
1) D-Ribulose 1,5-bisphosphate <=> 2-Phosphoglycolate + 3-Phospho-D-glycerate. D-Ribulose 1,5-bisphosphate + Oxygen <=> 3-Phospho-D-glycerate + 2-Phosphoglycolate (R03140, EC 4.1.1.39). Catalysed by ribulose-bisphosphate carboxylase large chain: rbcL (Minf_1264); ribulose-bisphosphate carboxylase small chain: rbcS (Minf_1263).
2) 2-Phosphoglycolate <=> Glycolate. 2-Phosphoglycolate + H2O <=> Glycolate + Orthophosphate (R01334, EC 3.1.3.18). Catalysed by phosphoglycolate phosphatase: gph (Minf_1624).
3) Glycolate + Oxygen <=> Glyoxylate + Hydrogen peroxide (R00475, EC 1.1.3.15). Catalysed by glycolate dehydrogenase FAD-linked subunit: glcD (Minf_0895), glcD (Minf_1596), glcD (Minf_1825); glycolate dehydrogenase FAD-binding subunit: glcD (Minf_0896); glycolate dehydrogenase iron-sulfur subunit: glpC (Minf_0897), glpC (Minf_1598).
4) Hydrogen peroxide <=> Oxygen. Reaction R00009. No gene is listed for this step.
5) From the product of step 3: Glyoxylate + L-Glutamate <=> 2-Oxoglutarate + Glycine. Glycine + 2-Oxoglutarate <=> Glyoxylate + L-Glutamate (R00372, EC 2.6.1.44). Catalysed by alanine-glyoxylate transaminase / serine-glyoxylate transaminase / serine-pyruvate transaminase: Minf_1332.
Alternative to step 5: Glyoxylate => Glycine. L-Alanine + Glyoxylate <=> Pyruvate + Glycine (R00369, EC 2.6.1.44). Catalysed by alanine-glyoxylate transaminase / serine-glyoxylate transaminase / serine-pyruvate transaminase: Minf_1332.
6) Glycine <=> L-Serine. 5,10-Methylenetetrahydrofolate + Glycine + H2O <=> Tetrahydrofolate + L-Serine (R00945, EC 2.1.2.1). Catalysed by glycine hydroxymethyltransferase: glyA (Minf_1669).
7) L-Serine + Glyoxylate <=> Hydroxypyruvate + Glycine (R00588, EC 2.6.1.45). Catalysed by alanine-glyoxylate transaminase / serine-glyoxylate transaminase / serine-pyruvate transaminase: Minf_1332.
8) Hydroxypyruvate <=> D-Glycerate. Reaction R01388 or R01392. No gene is listed for this step.
9) D-Glycerate <=> 3-Phospho-D-glycerate. Reaction R01514. No gene is listed for this step.
10) From the product of step 7: Glycine <=> Ammonia. Glycine + Tetrahydrofolate + NAD+ <=> 5,10-Methylenetetrahydrofolate + Ammonia + CO2 + NADH + H+ (R01221, EC 1.4.1.27). Catalysed by glycine cleavage system P protein (glycine dehydrogenase): gcvP (Minf_2170); dihydrolipoyl dehydrogenase: lpd (Minf_0069), lpd (Minf_1002), lpd (Minf_1201); glycine cleavage system T protein (aminomethyltransferase): gcvT (Minf_2167); glycine cleavage system H protein: gcvH (Minf_2168).

## Shikimate pathway, phosphoenolpyruvate + erythrose-4P => chorismate (module M00022, partly present)
1) Phosphoenolpyruvate + D-Erythrose 4-phosphate <=> 2-Dehydro-3-deoxy-D-arabino-heptonate 7-phosphate. Phosphoenolpyruvate + D-Erythrose 4-phosphate + H2O <=> 2-Dehydro-3-deoxy-D-arabino-heptonate 7-phosphate + Orthophosphate (R01826, EC 2.5.1.54). Catalysed by 3-deoxy-7-phosphoheptulonate synthase: aroG (Minf_1352).
2) 2-Dehydro-3-deoxy-D-arabino-heptonate 7-phosphate <=> 3-Dehydroquinate. 2-Dehydro-3-deoxy-D-arabino-heptonate 7-phosphate <=> 3-Dehydroquinate + Orthophosphate (R03083, EC 4.2.3.4). Catalysed by 3-dehydroquinate synthase: aroB (Minf_0907).
3) 3-Dehydroquinate <=> 3-Dehydroshikimate. 3-Dehydroquinate <=> 3-Dehydroshikimate + H2O (R03084, EC 4.2.1.10). Catalysed by 3-dehydroquinate dehydratase I: aroD (Minf_1713).
4) 3-Dehydroshikimate <=> Shikimate. Reaction R02413. No gene is listed for this step.
5) Shikimate <=> Shikimate 3-phosphate. ATP + Shikimate <=> ADP + Shikimate 3-phosphate (R02412, EC 2.7.1.71). Catalysed by shikimate kinase: aroK (Minf_0185).
6) Shikimate 3-phosphate <=> 5-O-(1-Carboxyvinyl)-3-phosphoshikimate. Phosphoenolpyruvate + Shikimate 3-phosphate <=> Orthophosphate + 5-O-(1-Carboxyvinyl)-3-phosphoshikimate (R03460, EC 2.5.1.19). Catalysed by 3-phosphoshikimate 1-carboxyvinyltransferase: aroA (Minf_1047).
7) 5-O-(1-Carboxyvinyl)-3-phosphoshikimate <=> Chorismate. 5-O-(1-Carboxyvinyl)-3-phosphoshikimate <=> Chorismate + Orthophosphate (R01714, EC 4.2.3.5). Catalysed by chorismate synthase: aroC (Minf_0184).

## Heme biosynthesis, plants and bacteria, glutamate => heme (module M00121, partly present)
1) L-Glutamate <=> L-Glutamyl-tRNA(Glu). tRNA(Glu) + L-Glutamate + ATP <=> L-Glutamyl-tRNA(Glu) + Diphosphate + AMP (R05578, EC 6.1.1.17, 6.1.1.24). Catalysed by glutamyl-tRNA synthetase: glnS (Minf_0178).
2) L-Glutamyl-tRNA(Glu) <=> (S)-4-Amino-5-oxopentanoate. L-Glutamyl-tRNA(Glu) + NADPH + H+ <=> (S)-4-Amino-5-oxopentanoate + tRNA(Glu) + NADP+ (R04109, EC 1.2.1.70). Catalysed by glutamyl-tRNA reductase: hemA (Minf_2188).
3) (S)-4-Amino-5-oxopentanoate <=> 5-Aminolevulinate. 5-Aminolevulinate <=> (S)-4-Amino-5-oxopentanoate (R02272, EC 5.4.3.8). Catalysed by glutamate-1-semialdehyde 2,1-aminomutase: hemL (Minf_1903).
4) 5-Aminolevulinate <=> Porphobilinogen. 2 5-Aminolevulinate <=> Porphobilinogen + 2 H2O (R00036, EC 4.2.1.24). Catalysed by porphobilinogen synthase: hemB (Minf_1112).
5) Porphobilinogen <=> Hydroxymethylbilane. 4 Porphobilinogen + H2O <=> Hydroxymethylbilane + 4 Ammonia (R00084, EC 2.5.1.61). Catalysed by hydroxymethylbilane synthase: hemC (Minf_2187).
6) Hydroxymethylbilane <=> Uroporphyrinogen III. Hydroxymethylbilane <=> Uroporphyrinogen III + H2O (R03165, EC 4.2.1.75). Catalysed by uroporphyrinogen III methyltransferase / synthase: cysG (Minf_2186).
7) Uroporphyrinogen III <=> Coproporphyrinogen III. Reaction R03197. No gene is listed for this step.
8) Coproporphyrinogen III <=> Protoporphyrinogen IX. Reaction R03220 or R06895. No gene is listed for this step.
9) Protoporphyrinogen IX => Protoporphyrin. Reaction R03222 or R09489 or R12605. No gene is listed for this step.
10) Protoporphyrin <=> Heme. Reaction R00310. No gene is listed for this step.

## Pantothenate biosynthesis, valine/L-aspartate => pantothenate (module M00119, partly present)
1) L-Valine <=> 3-Methyl-2-oxobutanoic acid. Reaction R01214 (ilvE), as in step 5 of module M00019.
2) 3-Methyl-2-oxobutanoic acid <=> 2-Dehydropantoate. 5,10-Methylenetetrahydrofolate + 3-Methyl-2-oxobutanoic acid + H2O <=> Tetrahydrofolate + 2-Dehydropantoate (R01226, EC 2.1.2.11). Catalysed by 3-methyl-2-oxobutanoate hydroxymethyltransferase: panB (Minf_0341).
3) 2-Dehydropantoate <=> (R)-Pantoate. (R)-Pantoate + NADP+ <=> 2-Dehydropantoate + NADPH + H+ (R02472, EC 1.1.1.169). Catalysed by 2-dehydropantoate 2-reductase: apbA (Minf_0239).
4) New starting compound: L-Aspartate <=> beta-Alanine. L-Aspartate <=> beta-Alanine + CO2 (R00489, EC 4.1.1.15). Catalysed by glutamate decarboxylase: gadB (Minf_0102).
5) (R)-Pantoate + beta-Alanine <=> Pantothenate. ATP + (R)-Pantoate + beta-Alanine <=> AMP + Diphosphate + Pantothenate (R02473, EC 6.3.2.1). Catalysed by pantoate--beta-alanine ligase: panC (Minf_2101).

## Ornithine-ammonia cycle (module M00978, partly present)
1) Ammonia <=> L-Glutamine. ATP + L-Glutamate + Ammonia <=> ADP + Orthophosphate + L-Glutamine (R00253, EC 6.3.1.2). Catalysed by glutamine synthetase: glnA (Minf_1203).
2) L-Glutamine <=> Carbamoyl phosphate. 2 ATP + L-Glutamine + HCO3- + H2O <=> 2 ADP + Orthophosphate + L-Glutamate + Carbamoyl phosphate (R00575, EC 6.3.5.5). Catalysed by carbamoyl-phosphate synthase large subunit: carB (Minf_1932); carbamoyl-phosphate synthase small subunit: carA (Minf_1562).
3) Carbamoyl phosphate <=> L-Citrulline. Carbamoyl phosphate + L-Ornithine <=> Orthophosphate + L-Citrulline (R01398, EC 2.1.3.3). Catalysed by ornithine carbamoyltransferase: argF (Minf_2359).
4) L-Citrulline <=> N-(L-Arginino)succinate. ATP + L-Citrulline + L-Aspartate <=> AMP + Diphosphate + N-(L-Arginino)succinate (R01954, EC 6.3.4.5). Catalysed by argininosuccinate synthase: argG (Minf_1536).
5) N-(L-Arginino)succinate <=> L-Arginine. N-(L-Arginino)succinate <=> Fumarate + L-Arginine (R01086, EC 4.3.2.1). Catalysed by argininosuccinate lyase: argH (Minf_2428).
6) L-Arginine <=> CO2 + Ammonia. Reaction R13308. No gene is listed for this step.

## C10-C20 isoprenoid biosynthesis, bacteria (module M00364, partly present)
1) Dimethylallyl diphosphate + Isopentenyl diphosphate <=> Geranyl diphosphate. Dimethylallyl diphosphate + Isopentenyl diphosphate <=> Diphosphate + Geranyl diphosphate (R01658, EC 2.5.1.1). Catalysed by geranylgeranyl diphosphate synthase, type II: ispA (Minf_0397).
2) Geranyl diphosphate + Isopentenyl diphosphate <=> trans,trans-Farnesyl diphosphate. Geranyl diphosphate + Isopentenyl diphosphate <=> Diphosphate + trans,trans-Farnesyl diphosphate (R02003, EC 2.5.1.10). Catalysed by geranylgeranyl diphosphate synthase, type II: ispA.
3) trans,trans-Farnesyl diphosphate + Isopentenyl diphosphate <=> Geranylgeranyl diphosphate. trans,trans-Farnesyl diphosphate + Isopentenyl diphosphate <=> Diphosphate + Geranylgeranyl diphosphate (R02061, EC 2.5.1.29). Catalysed by geranylgeranyl diphosphate synthase, type II: ispA.

## dTDP-L-Rha biosynthesis, Glc-1P => dTDP-L-Rha (module M00793, partly present)
1) D-Glucose 1-phosphate <=> dTDP-glucose. dTTP + D-Glucose 1-phosphate <=> Diphosphate + dTDP-glucose (R02328, EC 2.7.7.24). Catalysed by glucose-1-phosphate thymidylyltransferase: gcd1 (Minf_2248), rfbA (Minf_2394).
2) dTDP-glucose <=> dTDP-4-oxo-6-deoxy-D-glucose. dTDP-glucose <=> dTDP-4-oxo-6-deoxy-D-glucose + H2O (R06513, EC 4.2.1.46). Catalysed by dTDP-glucose 4,6-dehydratase: wcaG (Minf_1365), rfbB (Minf_2395).
3) dTDP-4-oxo-6-deoxy-D-glucose <=> dTDP-4-dehydro-beta-L-rhamnose (R06514, EC 5.1.3.13). Catalysed by dTDP-4-dehydrorhamnose 3,5-epimerase: rfbC (Minf_0501).
4) dTDP-4-dehydro-beta-L-rhamnose <=> dTDP-L-rhamnose. Reaction R02777. No gene is listed for this step.

## Further reactions
trans-Anhydromevalonate 5-phosphate <=> Isopentenyl phosphate. trans-Anhydromevalonate 5-phosphate <=> Isopentenyl phosphate + CO2 (R12895, EC 4.1.1.126). Catalysed by flavin prenyltransferase: ubiX (Minf_1918).
Demethylmenaquinol <=> Menaquinol. Demethylmenaquinol + S-Adenosyl-L-methionine <=> Menaquinol + S-Adenosyl-L-homocysteine (R09736, EC 2.1.1.163). Catalysed by demethylmenaquinone methyltransferase / 2-methoxy-6-polyprenyl-1,4-benzoquinol methylase: ubiE (Minf_1128).
4-Hydroxybenzoate + all-trans-Polyprenyl diphosphate <=> 4-Hydroxy-3-polyprenylbenzoate. all-trans-Polyprenyl diphosphate + 4-Hydroxybenzoate <=> 4-Hydroxy-3-polyprenylbenzoate + Diphosphate (R05000, EC 2.5.1.39). Catalysed by 4-hydroxybenzoate polyprenyltransferase: ubiA (Minf_1917).
4-Hydroxy-3-polyprenylbenzoate <=> 2-Polyprenylphenol. 2-Polyprenylphenol + CO2 <=> 4-Hydroxy-3-polyprenylbenzoate (R04985, EC 4.1.1.98). Catalysed by 4-hydroxy-3-polyprenylbenzoate decarboxylase: ubiD (Minf_0480); flavin prenyltransferase: ubiX.
2-Methoxy-6-all-trans-polyprenyl-1,4-benzoquinol <=> 5-Methoxy-2-methyl-3-(all-trans-polyprenyl)benzene-1,4-diol. S-Adenosyl-L-methionine + 2-Methoxy-6-all-trans-polyprenyl-1,4-benzoquinol <=> S-Adenosyl-L-homocysteine + 5-Methoxy-2-methyl-3-(all-trans-polyprenyl)benzene-1,4-diol (R09737, EC 2.1.1.201). Catalysed by demethylmenaquinone methyltransferase / 2-methoxy-6-polyprenyl-1,4-benzoquinol methylase: ubiE.
D-Fructose 6-phosphate <=> D-Mannose 6-phosphate. D-Mannose 6-phosphate <=> D-Fructose 6-phosphate (R00772, EC 5.3.1.8). Catalysed by mannose-6-phosphate isomerase: manA (Minf_1818).
D-Mannose 1-phosphate <=> GDP-mannose. GTP + D-Mannose 1-phosphate <=> Diphosphate + GDP-mannose (R00885, EC 2.7.7.13). Catalysed by mannose-1-phosphate guanylyltransferase: manC (Minf_1807).
GDP-mannose <=> GDP-L-galactose (R00889, EC 5.1.3.18). Catalysed by GDP-D-mannose 3', 5'-epimerase: wcaG (Minf_2227).
Uroporphyrinogen III <=> Precorrin 2. 2 S-Adenosyl-L-methionine + Uroporphyrinogen III <=> 2 S-Adenosyl-L-homocysteine + Precorrin 2 (R03194, EC 2.1.1.107). Catalysed by uroporphyrinogen III methyltransferase / synthase: cysG.
Anthraniloyl-CoA <=> 2-Methylquinolin-4-ol. Anthraniloyl-CoA + 2 Malonyl-CoA <=> 2-Methylquinolin-4-ol + 3 CO2 + 3 CoA (R12049, EC 2.3.1.-). Catalysed by acyl carrier protein: acpP (Minf_0431).
Indoleglycerol phosphate <=> Indole. Indoleglycerol phosphate <=> Indole + D-Glyceraldehyde 3-phosphate (R02340, EC 4.2.1.20). Catalysed by tryptophan synthase alpha chain: trpA; tryptophan synthase beta chain: trpB.
